A KEGG organism pathway
Organism: Candidatus Arthromitus sp. SFB-mouse-NL (Prokaryotes > Bacteria > Clostridia > Neoarthromitus)
The steps and any description are KEGG's general ones. This genome's genes are matched to them by orthology.

Reactions
  UDP-alpha-D-galactose <=> UDP-glucose. UDP-glucose <=> UDP-alpha-D-galactose (R00291, EC 5.1.3.2). Catalysed by UDP-glucose 4-epimerase: galE (SFBmNL_00375).
  D-Tagatose 6-phosphate <=> D-Tagatose 1,6-bisphosphate. D-Tagatose 6-phosphate + ATP <=> D-Tagatose 1,6-bisphosphate + ADP (R03236, EC 2.7.1.11). Catalysed by 6-phosphofructokinase 1: pfkA1 (SFBmNL_00099); ATP-dependent phosphofructokinase / diphosphate-dependent phosphofructokinase: pfkA2 (SFBmNL_01301).
  D-Tagatose 6-phosphate <=> D-Tagatose 1,6-bisphosphate. CTP + D-Tagatose 6-phosphate <=> CDP + D-Tagatose 1,6-bisphosphate (R03237, EC 2.7.1.11). Catalysed by 6-phosphofructokinase 1: pfkA1.
  D-Tagatose 6-phosphate <=> D-Tagatose 1,6-bisphosphate. UTP + D-Tagatose 6-phosphate <=> UDP + D-Tagatose 1,6-bisphosphate (R03238, EC 2.7.1.11). Catalysed by 6-phosphofructokinase 1: pfkA1.
  D-Tagatose 6-phosphate <=> D-Tagatose 1,6-bisphosphate. ITP + D-Tagatose 6-phosphate <=> IDP + D-Tagatose 1,6-bisphosphate (R03239, EC 2.7.1.11). Catalysed by 6-phosphofructokinase 1: pfkA1.
  Lactose => alpha-D-Glucose + D-Galactose. Lactose + H2O <=> alpha-D-Glucose + D-Galactose (R01678, EC 3.2.1.23). Catalysed by beta-galactosidase: lacZ (SFBmNL_00197).
  alpha-D-Glucose <=> alpha-D-Glucose 6-phosphate. ATP + alpha-D-Glucose <=> ADP + alpha-D-Glucose 6-phosphate (R01786, EC 2.7.1.2). Catalysed by glucokinase: SFBmNL_00307, SFBmNL_00862.
  Galactan => D-Galactose. Galactan + H2O <=> D-Galactose + Galactan (R01105, EC 3.2.1.23). Catalysed by beta-galactosidase: lacZ.
  Sucrose => D-Glucose + D-Fructose. Sucrose + H2O <=> D-Fructose + D-Glucose (R00801, EC 3.2.1.20). Catalysed by alpha-glucosidase: SFBmNL_00874.
  D-Glucose 1-phosphate <=> UDP-glucose. UTP + D-Glucose 1-phosphate <=> Diphosphate + UDP-glucose (R00289, EC 2.7.7.9). Catalysed by UTP--glucose-1-phosphate uridylyltransferase: SFBmNL_00071.
  D-Glucose 1-phosphate <=> alpha-D-Glucose 6-phosphate (R00959, EC 5.4.2.2). Catalysed by phosphoglucomutase: SFBmNL_01000.

This pathway is Galactose metabolism - Candidatus Arthromitus sp. SFB-mouse-NL.
KEGG pathway aso00052
Class: Metabolism > Carbohydrate metabolism
